GCF_000160535.1 (canc1993/cheshire-gapfilling): Reactions with no subsystem
Organism: an organism or community that the file does not name
17 reactions and 13 genes.

reaction | equation | compartment | EC | gene rule | PMID
Arsenate reductase (thioredoxin) | Arsenate + Reduced thioredoxin -> Arsenite + H2O + Oxidized thioredoxin | cytosol | 1.20.4.4 | WP_044123619.1 | -
Cysteine transaminase irreversible | L-Glutamate + Mercaptopyruvate -> 2-Oxoglutarate + L-Cysteine | cytosol | 2.6.1.3 | G_WP_007173052_1 or WP_044123173.1 | -
SCYSSL | 2 Reduced glutathione + S-Sulfo-L-cysteine <-> L-Cysteine + Oxidized glutathione + H+ + Sulfite | cytosol | - | - | -
O succinylhomoserine lyase  L cysteine | L-Cysteine + O-Succinyl-L-homoserine -> H+ + Succinate + L Cystathionine | cytosol | - | WP_007172864.1 | -
Cystathionine g lyase | H2O + L Cystathionine -> 2-Oxobutanoate + L-Cysteine + Ammonium | cytosol | - | WP_007172864.1 | -
Biomass reaction | 0.000215957 10-Formyltetrahydrofolate + 0.497466 L-Alanine + 0.000215957 S-Adenosyl-L-methionine + 0.286451 L-Arginine + 0.233442 L-Asparagine + 0.233442 L-Aspartate + 52.4155 ATP + 0.00504062 Calcium + 0.00504062 Chloride + 0.000557809 CoA + 9.68419e-05 Co2+ + 0.129292 CTP + 0.000686609 Cu2+ + 0.0886878 L-Cysteine + 0.0253397 DATP + 0.0261638 DCTP + 0.0261638 DGTP + 0.0253397 DTTP + 0.000215957 FAD + 0.00650293 Fe2+ + 0.00756142 Fe3+ + 0.254849 L-Glutamine + 0.254849 L-Glutamate + 0.59329 Glycine + 0.208303 GTP + 47.0666 H2O + 0.0917461 L-Histidine + 0.281354 L-Isoleucine + 0.189029 Potassium + 0.436303 L-Leucine + 0.332324 L-Lysine + 0.148832 L-Methionine + 0.00840103 Magnesium + 0.000215957 5,10-Methylenetetrahydrofolate + 0.000669178 Mn2+ + 9.68419e-05 Menaquinol 8 + 0.00177318 NAD+ + 0.000432883 NADP+ + 0.179414 L-Phenylalanine + 0.214074 L-Proline + 0.000215957 Pyridoxal 5'-phosphate + 0.000215957 Riboflavin + 0.208977 L-Serine + 0.004201 Sulfate + 0.000215957 5,6,7,8-Tetrahydrofolate + 0.000215957 Thiamine diphosphate + 0.245675 L-Threonine + 0.0550478 L-Tryptophan + 0.133541 L-Tyrosine + 0.0968419 Undecaprenyl-diphospho-N-acetylmuramoyl-(N-acetylglucosamine)-L-ala-D-glu-meso-2,6-diaminopimeloyl-D-ala-D-ala + 0.139553 UTP + 0.409798 L-Valine + 0.000330231 Zinc -> 52.2462 ADP + 52.2462 H+ + 52.242 Phosphate + 0.749462 Diphosphate | cytosol | - | - | -
Cystathionine b lyase | H2O + L Cystathionine -> L-Homocysteine + Ammonium + Pyruvate | cytosol | - | WP_007172864.1 | -
Cystathionine b synthase | L-Homocysteine + L-Serine -> H2O + L Cystathionine | cytosol | - | - | -
Pyruvate synthase | CoA + Pyruvate + Ferredoxin (oxidized form 4:2) <-> Acetyl-CoA + CO2 + H+ + Ferredoxin (reduced form 4:2) | cytosol | - | WP_007174317.1 | -
Ferredoxin : nadp reductase | H+ + NADH + 2 NADP+ + Ferredoxin (reduced form 4:2) -> NAD+ + 2 NADPH + Ferredoxin (oxidized form 4:2) | cytosol | - | WP_007172790.1 | -
Oxygen Independent coproporphyrinogen-III oxidase | 2 S-Adenosyl-L-methionine + Coproporphyrinogen III + 2 NADPH + 2 Ferredoxin (oxidized form 4:2) -> 2 CO2 + 2 5'-Deoxyadenosine + 2 H+ + 2 L-Methionine + 2 NADP+ + Protoporphyrinogen IX + 2 Ferredoxin (reduced form 4:2) | cytosol | - | WP_044123335.1 | -
NAD(P)H-flavin oxidoreductase | Reduced FMN + NADP+ -> FMN + H+ + NADPH | cytosol | 1.5.1.39 | WP_044123419.1 | -
Flavodoxin reductase (NADPH) | H+ + NADPH + Flavodoxin (oxidized) - obsolete -> NADP+ + Flavodoxin (reduced) - obsolete | cytosol | 1.19.1.1, 1.19.1. | WP_007174661.1 | -
Glutathione peroxidase | Oxidized glutathione + 2 H2O <-> 2 Reduced glutathione + Hydrogen peroxide | extracellular space | - | WP_007173783.1 | -
Acetohydroxy acid isomeroreductase | (S)-2-Acetolactate + H+ + NADPH -> (R)-2,3-Dihydroxy-3-methylbutanoate + NADP+ | cytosol | 1.1.1.86 | WP_007173915.1 | -
Phosphoglycerate kinase | 3-Phospho-D-glyceroyl phosphate + ADP <-> 3-Phospho-D-glycerate + ATP | cytosol | - | WP_007174118.1 | -
Phosphoglycerate mutase | 3-Phospho-D-glycerate <-> D-Glycerate 2-phosphate | cytosol | 5.4.2.12 | WP_007174568.1 | -